Betalain biosynthesis in Toxoplasma gondii ME49
Subsystem of model_tgondii_dss (BioSystemsUM/merlinv4_paper), a genome-scale metabolic model of Toxoplasma gondii ME49. It holds 12 reactions.

- Dopamine quinone <=> 2-Descarboxy-cyclo-dopa in the inside. Dopamine quinone <=> 2-Descarboxy-cyclo-dopa, no gene assigned.
- Betalamic acid + 2-Descarboxy-cyclo-dopa <=> H2O + 2-Descarboxy-betanidin in the inside. 2-Descarboxy-cyclo-dopa + Betalamic acid <=> 2-Descarboxy-betanidin + H2O, no gene assigned.
- Dopaquinone <=> 2-Carboxy-2,3-dihydro-5,6-dihydroxyindole in the inside. Dopaquinone <=> 2-Carboxy-2,3-dihydro-5,6-dihydroxyindole, no gene assigned.
- 2-Carboxy-2,3-dihydro-5,6-dihydroxyindole + Betalamic acid <=> H2O + Betanidin in the inside. 2-Carboxy-2,3-dihydro-5,6-dihydroxyindole + Betalamic acid <=> Betanidin + H2O, no gene assigned.
- Dopaxanthin quinone <=> Betanidin in the inside. Dopaxanthin quinone <=> Betanidin, no gene assigned.
- 4,5-seco-Dopa <=> H2O + Betalamic acid in the inside. 4,5-seco-Dopa <=> Betalamic acid + H2O, no gene assigned.
- 3-Methoxytyramine + Betalamic acid <=> H2O + 3-Methoxytyramine-betaxanthin in the inside. 3-Methoxytyramine + Betalamic acid <=> 3-Methoxytyramine-betaxanthin + H2O, no gene assigned.
- cyclo-Dopa-glucuronylglucoside + Betalamic acid <=> H2O + Amaranthin in the inside. cyclo-Dopa-glucuronylglucoside + Betalamic acid <=> Amaranthin + H2O, no gene assigned.
- Betalamic acid + 3,4-Dihydroxy-L-phenylalanine <=> H2O + Dopaxanthin in the inside. 3,4-Dihydroxy-L-phenylalanine + Betalamic acid <=> Dopaxanthin + H2O, no gene assigned.
- Dopamine + Betalamic acid <=> H2O + Miraxanthin-V in the inside. Dopamine + Betalamic acid <=> Miraxanthin-V + H2O, no gene assigned.
- cyclo-Dopa 5-O-glucoside + Betalamic acid <=> H2O + Betanin in the inside. cyclo-Dopa 5-O-glucoside + Betalamic acid <=> Betanin + H2O, no gene assigned.
- L-Tyrosine + Betalamic acid <=> H2O + Portulacaxanthin II in the inside. L-Tyrosine + Betalamic acid <=> Portulacaxanthin II + H2O, no gene assigned.